A KEGG organism pathway
Organism: Simiduia agarivorans (Prokaryotes > Bacteria > other Gammaproteobacteria > Simiduia)
Derived from the reference map by orthology, which does not show that the pathway is active here.

Reaction sequence 1:
1. Nitrate => Nitrite. Nitrite + Acceptor + H2O <=> Nitrate + Reduced acceptor (R00798, EC 1.7.99.-). Catalysed by nitrate reductase / nitrite oxidoreductase, alpha subunit: narG (M5M_15780); nitrate reductase / nitrite oxidoreductase, beta subunit: narH (M5M_15785); nitrate reductase gamma subunit: M5M_15795; nitrate reductase (cytochrome): M5M_05635; nitrate reductase (cytochrome), electron transfer subunit: M5M_05640. Alternatively: Nitrate + Hydroquinone <=> Nitrite + Quinone + H2O (R09497, EC 1.7.5.1). Catalysed by nitrate reductase / nitrite oxidoreductase, alpha subunit: narG; nitrate reductase / nitrite oxidoreductase, beta subunit: narH; nitrate reductase gamma subunit: M5M_15795. Alternatively: 2 Ferrocytochrome + Nitrate <=> 2 Ferricytochrome + Nitrite + H2O (R03071, EC 1.9.6.1). Catalysed by nitrate reductase (cytochrome): M5M_05635.
2. Nitrite => Ammonia. Ammonia + 3 NAD+ + 2 H2O <=> Nitrite + 3 NADH + 3 H+ (R00787, EC 1.7.1.15). Catalysed by nitrite reductase (NADH) large subunit: M5M_06265; nitrite reductase (NADH) small subunit: M5M_06260.

Further reactions:
  Nitrate => Nitrite. Nitrite + H2O + 2 Oxidized ferredoxin <=> Nitrate + 2 Reduced ferredoxin (R00791, EC 1.7.7.2). Catalysed by ferredoxin-nitrate reductase: M5M_06275.

The pathway described above: Nitrogen cycle - Simiduia agarivorans
KEGG pathway saga01310
Class: Pathway map

This map is essentially the same as map00910 Nitrogen metabolism, but an emphasis here is how chemical compounds are transformed as a biogeochemical cycle and how different microorganisms are involved in specific transformation processes represented by KEGG module M numbers. They include: nitrogen fixation of converting atmospheric nitrogen to ammonia by diazotrophs, such as Rhizobium and Klebsiella, nitrification or oxidation of ammonia to nitrite and nitrate by denitrifying bacteria, such as Nitrosospira, denitrification or reduction of nitrate ultimately to molecular nitrogen by denitrifying bacteria, such as Pseudomonas, dissimilatory nitrate reduction from nitrate to ammonia by many bacteria including Enterobacteria, and annamox or anaerobic ammonium oxidation for conversion of nitrite and ammonium ion directly to molecular nitrogen by certain Planctomycetota. In the nitrogen cycle, eukaryotes are involved only in the energy-consuming assimilatory nitrate reduction. More details of organism groups responsible for each transformation step can be viewed from Taxonomy mapping.

Modules complete in this genome:
  Dissimilatory nitrate reduction, nitrate => ammonia (M00530)
